Lactobacillus backii strain TMW 1.1988 (Tjmoutinho/Lactobacillus): Ubiquinone and other terpenoid-quinone biosynthesis
Organism: Loigolactobacillus backii
7 reactions and 6 genes.
The model file names no subsystems; reactions are grouped by the subsystem or pathway that their identifiers have in BiGG, VMH, KEGG or MetaCyc, so a group may be only a fragment of its pathway.

reaction | equation | compartment | EC | gene rule | PMID
rxn00527_c: L-Tyrosine:2-oxoglutarate aminotransferase | 2-Oxoglutarate + L-Tyrosine <-> L-Glutamate + p-hydroxyphenylpyruvate | cytosol | 2.6.1.1, 2.6.1.5, 2.6.1.57 | (375175_._19_._peg_._1712 or 375175_._19_._peg_._1837 or 375175_._19_._peg_._864 or 375175_._19_._peg_._877) or 375175_._19_._peg_._232 or 375175_._19_._peg_._2326 | -
rxn03397_c | S-Adenosyl-L-methionine + 2-Octaprenyl-6-methoxy-1,4-benzoquinone -> S-Adenosyl-homocysteine + H+ + 2-Octaprenyl-3-methyl-6-methoxy-1,4-benzoquinone | cytosol | 2.1.1.201 | - | -
rxn04139_c: 2-Octaprenyl-3-methyl-6-methoxy-1,4-benzoquinone ,NADPH2:oxygen oxidoreductase | NADPH + O2 + H+ + 2-Octaprenyl-3-methyl-6-methoxy-1,4-benzoquinone -> H2O + NADP + 2-Octaprenyl-3-methyl-5-hydroxy-6-methoxy-1,4-benzoquinone | cytosol | 1.14.13.- | - | -
rxn11946_c: 3-demethylubiquinone-9 3-o-methyltransferase | S-Adenosyl-L-methionine + 2-Octaprenyl-3-methyl-5-hydroxy-6-methoxy-1,4-benzoquinone -> S-Adenosyl-homocysteine + H+ + Ubiquinone-8 | cytosol | 2.1.1.64 | - | -
rxn03893_c: all-trans-octaprenyl-diphosphate:4-hydroxybenzoate 3-octaprenyltransferase | 4-Hydroxybenzoate + Farnesylfarnesylgeraniol -> PPi + H+ + 3-Octaprenyl-4-hydroxybenzoate | cytosol | 2.5.1.-, 2.5.1.39 | - | -
rxn03393_c: 3-octaprenyl-4-hydroxybenzoate carboxy-lyase | H+ + 3-Octaprenyl-4-hydroxybenzoate -> CO2 + 2-Octaprenylphenol | cytosol | 4.1.1.- | - | -
rxn03395_c: S-adenosyl-L-methionine:3-(all-trans-octaprenyl)benzene-1,2-diol 2-O-methyltransferase | S-Adenosyl-L-methionine + 2-Octaprenyl-6-hydroxyphenol -> S-Adenosyl-homocysteine + H+ + 2-Octaprenyl-6-methoxyphenol | cytosol | 2.1.1.222 | - | -

Genes: 375175_._19_._peg_._1712, 375175_._19_._peg_._1837, 375175_._19_._peg_._864, 375175_._19_._peg_._877, 375175_._19_._peg_._232, 375175_._19_._peg_._2326